Cardiolipin Biosynthesis CL(18:1(11Z)/18:1(9Z)/18:1(9Z)/16:0) (SMP0078810, PW079826)

Organism: Bos taurus
Category: Metabolic

Summary:
Cardiolipin (CL) is an important component of the inner mitochondrial membrane where it constitutes about 20% of the total lipid composition. It is essential for the optimal function of numerous enzymes that are involved in mitochondrial energy metabolism. (Wikipedia) Cardiolipin biosynthesis occurs mainly in the mitochondria, but there also exists an alternative synthesis route for CDP-diacylglycerol that takes place in the endoplasmic reticulum. This second route may supplement this pathway. All membrane-localized enzymes are coloured dark green in the image. First, dihydroxyacetone phosphate (or glycerone phosphate) from glycolysis is used by the cytosolic enzyme glycerol-3-phosphate dehydrogenase [NAD(+)] to synthesize sn-glycerol 3-phosphate. Second, the mitochondrial outer membrane enzyme glycerol-3-phosphate acyltransferase esterifies an acyl-group to the sn-1 position of sn-glycerol 3-phosphate to form 1-acyl-sn-glycerol 3-phosphate (lysophosphatidic acid or LPA). Third, the enzyme 1-acyl-sn-glycerol-3-phosphate acyltransferase converts LPA into phosphatidic acid (PA or 1,2-diacyl-sn-glycerol 3-phosphate) by esterifying an acyl-group to the sn-2 position of the glycerol backbone. PA is then transferred to the inner mitochondrial membrane to continue cardiolipin synthesis. Fourth, magnesium-dependent phosphatidate cytidylyltransferase catalyzes the conversion of PA into CDP-diacylglycerol. Fifth, CDP-diacylglycerol--glycerol-3-phosphate 3-phosphatidyltransferase synthesizes phosphatidylglycerophosphate (PGP). Sixth, phosphatidylglycerophosphatase and protein-tyrosine phosphatase dephosphorylates PGP to form phosphatidylglycerol (PG). Last, cardiolipin synthase catalyzes the synthesis of cardiolipin by transferring a phosphatidyl group from a second CDP-diacylglycerol to PG. It requires a divalent metal cation cofactor.

Steps:
1. NADH + Dihydroxyacetone phosphate + Hydrogen Ion => NAD + Glycerol 3-phosphate; catalyst: Glycerol-3-phosphate dehydrogenase [NAD(+)], cytoplasmic (GPD1)
2. Glycerol 3-phosphate + cis-Vaccenoyl-CoA => Coenzyme A + LPA(18:1(11Z)/0:0); catalyst: Dihydroxyacetone phosphate acyltransferase (GNPAT)
3. Oleoyl-CoA + LPA(18:1(11Z)/0:0) => Coenzyme A + PA(18:1(11Z)/18:1(9Z)); catalyst: 1-acyl-sn-glycerol-3-phosphate acyltransferase delta (AGPAT4)
4. Transport: PA(18:1(11Z)/18:1(9Z)) [Mitochondrial Outer Membrane] => PA(18:1(11Z)/18:1(9Z)) [Mitochondrial Inner Membrane]
5. Cytidine triphosphate + PA(18:1(11Z)/18:1(9Z)) => CDP-DG(18:1(11Z)/18:1(9Z)) + Pyrophosphate; catalyst: Phosphatidate cytidylyltransferase 2 (CDS2); EC 2.7.7.41
6. CDP-DG(18:1(11Z)/18:1(9Z)) + Glycerol 3-phosphate => Cytidine monophosphate + PGP(18:1(11Z)/18:1(9Z)); catalyst: CDP-diacylglycerol--glycerol-3-phosphate 3-phosphatidyltransferase, mitochondrial (PGS1); EC 2.7.8.5
7. PGP(18:1(11Z)/18:1(9Z)) + Water => PG(18:1(11Z)/18:1(9Z)) + Phosphate; catalyst: Protein tyrosine phosphatase, mitochondrial 1 (PTPMT1)
8. CDP-DG(18:1(9Z)/16:0) + PG(18:1(11Z)/18:1(9Z)) => CL(18:1(11Z)/18:1(9Z)/18:1(9Z)/16:0) + Cytidine monophosphate; catalyst: CRLS1 protein (CRLS1)

Linked pathways:
Glycolysis via Dihydroxyacetone phosphate

Proteins:
Glycerol-3-phosphate dehydrogenase [NAD(+)], cytoplasmic (GPD1, Q5EA88); Phosphatidate cytidylyltransferase 2 (CDS2, A0JNC1); Dihydroxyacetone phosphate acyltransferase (GNPAT, A4IF87); CDP-diacylglycerol--glycerol-3-phosphate 3-phosphatidyltransferase, mitochondrial (PGS1, Q2KJ28); CRLS1 protein (CRLS1, A5PJS7); Protein tyrosine phosphatase, mitochondrial 1 (PTPMT1, Q2NKZ7); 1-acyl-sn-glycerol-3-phosphate acyltransferase delta (AGPAT4, Q5E9R2)

Metabolites:
CDP-DG(18:1(11Z)/18:1(9Z)); CDP-DG(18:1(9Z)/16:0); CL(18:1(11Z)/18:1(9Z)/18:1(9Z)/16:0); Coenzyme A; Cytidine monophosphate; Cytidine triphosphate; Dihydroxyacetone phosphate; Glycerol 3-phosphate; Hydrogen Ion; LPA(18:1(11Z)/0:0); NAD; NADH; Oleoyl-CoA; PA(18:1(11Z)/18:1(9Z)); PG(18:1(11Z)/18:1(9Z)); PGP(18:1(11Z)/18:1(9Z)); Phosphate; Pyrophosphate; Water; cis-Vaccenoyl-CoA